halo_keggmodel_30 (Halo-GEM): Biosynthesis of 12-, 14- and 16-membered macrolides
Organism: an organism that the file does not name
5 reactions and 1 gene.

1. propanoyl-CoA:(2S)-methylmalonyl-CoA malonyltransferase (cyclizing); (R00918), EC 2.3.1.94
   6 NADPH + 6 H+ + Propanoyl-CoA + 6 (S)-Methylmalonyl-CoA <-> H2O + 6 NADP+ + 7 CoA + 6 CO2 + 6-Deoxyerythronolide B  (system)
   Genes: g0532
   Note: Included by getKEGGModelFromOrganism (using HMMs)

2. R06480
   9 NADPH + 9 H+ + 7 Malonyl-CoA + 2-Methylbutanoyl-CoA + 5 Methylmalonyl-CoA -> 5 H2O + 9 NADP+ + 13 CoA + 12 CO2 + 6,8a-Seco-6,8a-deoxy-5-oxoavermectin ''2a'' aglycone  (system)
   Genes: g0532
   Note: Included by getKEGGModelFromOrganism (using HMMs)

3. R06481
   9 NADPH + 9 H+ + 7 Malonyl-CoA + 2-Methylbutanoyl-CoA + 5 Methylmalonyl-CoA <-> 6 H2O + 9 NADP+ + 13 CoA + 12 CO2 + 6,8a-Seco-6,8a-deoxy-5-oxoavermectin ''1a'' aglycone  (system)
   Genes: g0532
   Note: Included by getKEGGModelFromOrganism (using HMMs)

4. R06482
   9 NADPH + 9 H+ + 7 Malonyl-CoA + 2-Methylpropanoyl-CoA + 5 Methylmalonyl-CoA -> 5 H2O + 9 NADP+ + 13 CoA + 12 CO2 + 6,8a-Seco-6,8a-deoxy-5-oxoavermectin ''2b'' aglycone  (system)
   Genes: g0532
   Note: Included by getKEGGModelFromOrganism (using HMMs)

5. R06483
   9 NADPH + 9 H+ + 7 Malonyl-CoA + 2-Methylpropanoyl-CoA + 5 Methylmalonyl-CoA <-> 6 H2O + 9 NADP+ + 13 CoA + 12 CO2 + 6,8a-Seco-6,8a-deoxy-5-oxoavermectin ''1b'' aglycone  (system)
   Genes: g0532
   Note: Included by getKEGGModelFromOrganism (using HMMs)